Path2Models BMID000000141429: One carbon pool by folate
Organism: Lactobacillus reuteri (strain DSM 20016)
26 reactions and 18 genes.
The model assigns no subsystems; reactions are grouped by the KEGG pathway of their KEGG reaction, so a group may be only a fragment of its pathway. Arrows are two-way because the pipeline did not curate directions.

1. 5,10-Methylenetetrahydrofolate:dUMP C-methyltransferase, EC 2.1.1.45
   (6R)-5,10-methylenetetrahydrofolate + dUMP ⇌ dTMP + dihydrofolate(2-)  (intracellular)
   Genes: Lreu_0769 or MetaCyc_GC7Y_816_MONOMER
   KEGG R02101

2. 5,6,7,8-tetrahydrofolate:NAD+ oxidoreductase, EC 1.5.1.3
   H(+) + NADH(2-) + dihydrofolate(2-) ⇌ (6S)-5,6,7,8-tetrahydrofolate + NAD(+)  (intracellular)
   Genes: Lreu_0770
   KEGG R00936

3. dihydrofolate:NAD+ oxidoreductase, EC 1.5.1.3
   H(+) + NADH(2-) + folate ⇌ dihydrofolate(2-) + NAD(+)  (intracellular)
   Genes: Lreu_0770
   KEGG R02235

4. 5,6,7,8-tetrahydrofolate:NADP+ oxidoreductase, EC 1.5.1.3
   H(+) + dihydrofolate(2-) + NADPH ⇌ NADP(+) + (6S)-5,6,7,8-tetrahydrofolate  (intracellular)
   Genes: Lreu_0770 or MetaCyc_GC7Y_817_MONOMER
   KEGG R00939

5. dihydrofolate:NADP+ oxidoreductase, EC 1.5.1.3
   H(+) + NADPH + folate ⇌ dihydrofolate(2-) + NADP(+)  (intracellular)
   Genes: Lreu_0770
   KEGG R02236

6. 5,10-methylenetetrahydrofolate:NADP+ oxidoreductase, EC 1.5.1.5
   (6R)-5,10-methylenetetrahydrofolate + NADP(+) ⇌ (6R)-5,10-methenyltetrahydrofolate + NADPH  (intracellular)
   Genes: Lreu_1184 or MetaCyc_GC7Y_1244_MONOMER
   KEGG R01220

7. R04326, EC 2.1.2.2
   H2O + N(1)-(5-phospho-D-ribosyl)glycinamide(1-) + (6R)-5,10-methenyltetrahydrofolate ⇌ 2 H(+) + N(2)-formyl-N(1)-(5-phospho-D-ribosyl)glycinamide(2-) + (6S)-5,6,7,8-tetrahydrofolate  (intracellular)
   Genes: Lreu_0143
   KEGG R04326

8. 10-Formyltetrahydrofolate:5'-phosphoribosylglycinamide formyltransferase, EC 2.1.2.2
   H(+) + N(2)-formyl-N(1)-(5-phospho-D-ribosyl)glycinamide(2-) + (6S)-5,6,7,8-tetrahydrofolate ⇌ 10-formyltetrahydrofolate(2-) + N(1)-(5-phospho-D-ribosyl)glycinamide(1-)  (intracellular)
   Genes: Lreu_0143 or Lreu_0131 or Lreu_0144 or MetaCyc_GC7Y_143_MONOMER
   KEGG R04325

9. 10-Formyltetrahydrofolate:5'-phosphoribosyl-5-amino-4-imidazolecarboxamide formyltransferase, EC 2.1.2.3
   10-formyltetrahydrofolate(2-) + 5-amino-1-(5-phospho-D-ribosyl)imidazole-4-carboxamide(2-) ⇌ 5-formamido-1-(5-phospho-D-ribosyl)imidazole-4-carboxamide(2-) + (6S)-5,6,7,8-tetrahydrofolate  (intracellular)
   Genes: Lreu_0144 or Lreu_0131 or Lreu_0143 or MetaCyc_GC7Y_144_MONOMER
   KEGG R04560

10. 5,10-Methylenetetrahydrofolate:glycine hydroxymethyltransferase, EC 2.1.2.1
   (6R)-5,10-methylenetetrahydrofolate + H2O + glycine ⇌ L-serine + (6S)-5,6,7,8-tetrahydrofolate  (intracellular)
   Genes: Lreu_0455 or MetaCyc_GC7Y_473_MONOMER
   KEGG R00945

11. 10-Formyltetrahydrofolate:L-methionyl-tRNA N-formyltransferase, EC 2.1.2.9
   (6S)-5,6,7,8-tetrahydrofolate + N-formylmethionyl-tRNA(fMet) ⇌ 10-formyltetrahydrofolate(2-) + Met-tRNA(Met)  (intracellular)
   Genes: Lreu_1172
   KEGG R03940

12. 5,10-Methenyltetrahydrofolate 5-hydrolase (decyclizing), EC 3.5.4.9, 6.3.4.3
   H2O + (6R)-5,10-methenyltetrahydrofolate ⇌ H(+) + 10-formyltetrahydrofolate(2-)  (intracellular)
   Genes: Lreu_1184 or MetaCyc_GC7Y_1244_MONOMER
   KEGG R01655

13. Formate:tetrahydrofolate ligase (ADP-forming), EC 3.5.4.9, 6.3.4.3
   ATP + formate + (6S)-5,6,7,8-tetrahydrofolate ⇌ 10-formyltetrahydrofolate(2-) + ADP + phosphate  (intracellular)
   Genes: Lreu_0131 or Lreu_0143 or Lreu_0144 or MetaCyc_GC7Y_131_MONOMER
   KEGG R00943

14. 10-Formyltetrahydrofolate amidohydrolase, EC 3.5.1.10
   H2O + 10-formyltetrahydrofolate(2-) ⇌ H(+) + formate + (6S)-5,6,7,8-tetrahydrofolate  (intracellular)
   KEGG R00944

15. 5,6,7,8-tetrahydrofolate:NAD+ oxidoreductase, EC 1.5.1.3
   2 H(+) + 2 NADH(2-) + folate ⇌ (6S)-5,6,7,8-tetrahydrofolate + 2 NAD(+)  (intracellular)
   Genes: Lreu_0770
   KEGG R00937

16. 5,10-methylenetetrahydrofolate:NAD+ oxidoreductase, EC 1.5.1.15, 1.5.1.5
   (6R)-5,10-methylenetetrahydrofolate + NAD(+) ⇌ NADH(2-) + (6R)-5,10-methenyltetrahydrofolate  (intracellular)
   Genes: Lreu_1184 or MetaCyc_GC7Y_1244_MONOMER
   KEGG R01218

17. 5-Formyltetrahydrofolate cyclo-ligase (ADP-forming), EC 6.3.3.2
   H(+) + ATP + 5-Formyltetrahydrofolate ⇌ H(+) + (6R)-5,10-methenyltetrahydrofolate + ADP + phosphate  (intracellular)
   Genes: Lreu_1209
   KEGG R02301

18. 5-Formiminotetrahydrofolate ammonia-lyase (cyclizing), EC 4.3.1.4
   2 H(+) + 5-formimidoyltetrahydrofolate(2-) ⇌ NH4(+) + (6R)-5,10-methenyltetrahydrofolate  (intracellular)
   KEGG R02302

19. S-aminomethyldihydrolipoylprotein:(6S)-tetrahydrofolate aminomethyltransferase (ammonia-forming), EC 2.1.2.10
   NH4(+) + dihydrolipoylprotein + (6R)-5,10-methylenetetrahydrofolate ⇌ (6S)-5,6,7,8-tetrahydrofolate + S(8)-aminomethyldihydrolipoylprotein  (intracellular)
   Genes: Lreu_0455
   KEGG R04125

20. 5,6,7,8-tetrahydrofolate:NADP+ oxidoreductase, EC 1.5.1.3
   2 H(+) + 2 NADPH + folate ⇌ 2 NADP(+) + (6S)-5,6,7,8-tetrahydrofolate  (intracellular)
   Genes: Lreu_0770
   KEGG R00940

21. 5-Methyltetrahydrofolate:L-homocysteine S-methyltransferase, EC 2.1.1.13, 2.1.1.14
   L-methionine zwitterion + (6S)-5,6,7,8-tetrahydrofolate ⇌ homocysteine zwitterion + 5-methyltetrahydrofolate(2-)  (intracellular)
   Genes: Lreu_1042
   KEGG R00946

22. 5-methyltetrahydrofolate:ferredoxin oxidoreductase, EC 1.5.7.1
   2 H(+) + 2 reduced ferredoxin + (6R)-5,10-methylenetetrahydrofolate ⇌ 2 oxidized ferredoxin + 5-methyltetrahydrofolate(2-)  (intracellular)
   KEGG R01217

23. Trimethylsulfonium:tetrahydrofolate N-methyltransferase, EC 2.1.1.19
   H(+) + 5-methyltetrahydrofolate(2-) + dimethyl sulfide ⇌ trimethylsulfonium + (6S)-5,6,7,8-tetrahydrofolate  (intracellular)
   KEGG R02573

24. 5,10-Methylenetetrahydrofolate:D-alanine 2-hydroxymethyltransferase, EC 2.1.2.7
   D-alanine zwitterion + (6R)-5,10-methylenetetrahydrofolate + H2O ⇌ 2-methylserine zwitterion + (6S)-5,6,7,8-tetrahydrofolate  (intracellular)
   Genes: Lreu_0455
   KEGG R01225

25. 5-Formiminotetrahydrofolate:glycine N-formiminotransferase, EC 2.1.2.4
   glycine + 5-formimidoyltetrahydrofolate(2-) ⇌ N-formimidoylglycine zwitterion + (6S)-5,6,7,8-tetrahydrofolate  (intracellular)
   Genes: MetaCyc_GC7Y_387_MONOMER
   KEGG R02729

26. 5-methyltetrahydrofolate:NAD+ oxidoreductase, EC 1.5.1.20
   H(+) + NADH(2-) + (6R)-5,10-methylenetetrahydrofolate ⇌ 5-methyltetrahydrofolate(2-) + NAD(+)  (intracellular)
   KEGG R07168